AGORA2 Helicobacter pylori HP260BFii: Lysine metabolism
Organism: Helicobacter pylori HP260BFii
12 reactions and 16 genes.
Reactions are grouped by the subsystem they have in other AGORA2 strains.

reaction | equation | compartment | EC | gene rule | PMID
Lysine biosynthesis AAA pathway 2/AcetylCoA to Lysine | N2-Acetyl-L-aminoadipyl-delta-phosphate + NADPH → N2-Acetyl-L-aminoadipate semialdehyde + NADP+ + phosphate | cytoplasm | - | WP_001954954.1 or HMPREF1451_RS05230 | -
N2-(D-1-carboxylethyl)-L-lysine:NADP+ oxidoreductase (L-lysine-forming) | H2O + Lysopine + NADP+ ⇌ H+ + L-lysine + NADPH + Pyruvate | cytoplasm | - | HMPREF1451_RS05075 or WP_001955346.1 | -
lysine decarboxylase | H+ + L-lysine → 1,5-Diaminopentane + CO2 | cytoplasm | 4.1.1.18 | WP_001158584.1 or HMPREF1451_RS04955 | -
4-hydroxy-tetrahydrodipicolinate synthase | L-Aspartate 4-semialdehyde + Pyruvate ⇌ 4-hydroxy-tetrahydrodipicolinate + H2O + H+ | cytoplasm | - | 1159079.3.912.peg | -
4-hydroxy-tetrahydrodipicolinate reductase | 4-hydroxy-tetrahydrodipicolinate + H+ + NADH ⇌ H2O + NAD+ + 2,3,4,5-Tetrahydrodipicolinate | cytoplasm | - | 1159079.3.1206.peg | -
tetrahydrodipicolinate succinylase | H2O + Succinyl-CoA + 2,3,4,5-Tetrahydrodipicolinate → CoA + N-Succinyl-2-L-amino-6-oxoheptanedioate | cytoplasm | 2.3.1.117 | 1159079.3.1404.peg | -
succinyldiaminopimelate transaminase | 2-Oxoglutarate + N-Succinyl-LL-2,6-diaminoheptanedioate ⇌ L-glutamate + N-Succinyl-2-L-amino-6-oxoheptanedioate | cytoplasm | 2.6.1.17 | 1159079.3.1406_9.peg | -
N6-(L-1,3-Dicarboxypropyl)-L-lysine:NAD+ oxidoreductase | H2O + NAD+ + L-saccharopinate(1-) ⇌ L-allysine + L-glutamate + H+ + NADH | cytoplasm | - | WP_001954724.1 | -
N-acetyl-L,L-diaminopimelate deacetylase | H2O + N6-Acetyl-LL-2,6-diaminoheptanedioate ⇌ LL-2,6-Diaminoheptanedioate + Acetate | cytoplasm | 3.5.1.47 | 1159079.3.1174_17.peg | -
diaminopimelate epimerase | LL-2,6-Diaminoheptanedioate ⇌ meso-2,6-Diaminoheptanedioate | cytoplasm | 5.1.1.7 | WP_001986726.1 or HMPREF1451_RS02960 | -
diaminopimelate decarboxylase | meso-2,6-Diaminoheptanedioate + H+ → CO2 + L-lysine | cytoplasm | 4.1.1.20 | 1159079.3.916_21.peg | -
succinyl-diaminopimelate desuccinylase | H2O + N-Succinyl-LL-2,6-diaminoheptanedioate → LL-2,6-Diaminoheptanedioate + Succinate | cytoplasm | 3.5.1.18 | 1159079.3.854.peg | -